Aromatic Compounds Degradation, B Ketoadipate pathway in Capnocytophaga granulosa ATCC 51502
Subsystem of EMBL GEMs Capnocytophaga granulosa ATCC 51502, a genome-scale metabolic model of Capnocytophaga granulosa ATCC 51502. It holds 5 reactions and 1 gene.
The model file names no subsystems; reactions are grouped by the subsystem or pathway that their identifiers have in BiGG, VMH, KEGG or MetaCyc, so a group may be only a fragment of its pathway.

1. Dehydroshikimate dehydratase (DHSKDH), EC 4.2.1.118
   3-Dehydroshikimate => H2O + 3,4-Dihydroxybenzoate  (cytosol)

2. Protocatechuate 3 4 dioxygenase (PCADYOX), EC 1.13.11.3
   O2 + 3,4-Dihydroxybenzoate => 2 H+ + Cis,cis-Butadiene-1,2,4-tricarboxylate  (cytosol)

3. MUCCY kt (MUCCY_kt), EC 5.5.1.2
   H+ + Cis,cis-Butadiene-1,2,4-tricarboxylate => 4-Carboxymuconolactone  (cytosol)

4. 4CMLCL kt (4CMLCL_kt), EC 4.1.1.44
   H+ + 4-Carboxymuconolactone => CO2 + 5-Oxo-4,5-dihydrofuran-2-acetate  (cytosol)

5. 3-oxoadipate enol-lactone hydrolase (OXOAEL), EC 3.1.1.24
   H2O + 5-Oxo-4,5-dihydrofuran-2-acetate => H+ + 3-Oxoadipate  (cytosol)
   Genes: DY242_RS05140